Listeria_grayi_DSM_20601 (opencobra/cobratoolbox): Alanine and aspartate metabolism
Organism: Listeria grayi DSM 20601
10 reactions and 15 genes.

1. Alanine dehydrogenase (EC 1.4.1.1)
   Water + Nicotinamide adenine dinucleotide + L-alanine <=> proton + Nicotinamide adenine dinucleotide - reduced + pyruvate + Ammonium  (cytosol)
   Genes: 525367.9.peg.1364

2. alanine racemase, EC 5.1.1.1
   L-alanine <=> D-alanine  (cytosol)
   Genes: 525367.9.peg.911

3. D-alanine--D-alanine ligase (EC 6.3.2.4)
   ATP + 2 D-alanine => proton + hydrogenphosphate + ADP + D-Alanyl-D-alanine  (cytosol)
   Genes: 525367.9.peg.899

4. D-Amino acid dehydrogenase, EC 1.4.99.1
   Water + D-alanine + Flavin adenine dinucleotide oxidized => pyruvate + Ammonium + Flavin adenine dinucleotide reduced  (cytosol)
   Genes: 525367.9.peg.1729

5. argininosuccinate lyase, EC 4.3.2.1
   N(omega)-(L-Arginino)succinate <=> Fumarate + L-argininium(1+)  (cytosol)
   Genes: 525367.9.peg.1571 or 525367.9.peg.2471

6. argininosuccinate synthase, reversible
   ATP + L-aspartate(1-) + L-citrulline <=> proton + AMP + Diphosphate + N(omega)-(L-Arginino)succinate  (cytosol)
   Genes: 525367.9.peg.1572

7. asparagine synthase (glutamine-hydrolysing), EC 6.3.5.4
   Water + ATP + L-glutamine + L-aspartate(1-) => proton + AMP + Diphosphate + L-glutamate(1-) + L-asparagine  (cytosol)
   Genes: 525367.9.peg.613

8. L-Asparagine amidohydrolase Alanine and aspartate metabolism / Cyanoamino acid metabolism / Nitrogen metabolism EC:3.5.1.1 EC:3.5.1.38
   Water + L-asparagine => Ammonium + L-aspartate(1-)  (cytosol)
   Genes: 525367.9.peg.1704

9. L-aspartase, EC 4.3.1.1
   L-aspartate(1-) => Ammonium + Fumarate  (cytosol)
   Genes: 525367.9.peg.136 or 525367.9.peg.2376 or 525367.9.peg.463

10. aspartate transaminase, EC 2.6.1.1
   2-Oxoglutarate + L-aspartate(1-) <=> L-glutamate(1-) + Oxaloacetate  (cytosol)
   Genes: 525367.9.peg.1744 or 525367.9.peg.2380 or 525367.9.peg.680

Genes: 525367.9.peg.899, 525367.9.peg.1364, 525367.9.peg.911, 525367.9.peg.1571, 525367.9.peg.2471, 525367.9.peg.1572, 525367.9.peg.613, 525367.9.peg.136, 525367.9.peg.2376, 525367.9.peg.463, 525367.9.peg.1744, 525367.9.peg.2380, 525367.9.peg.680, 525367.9.peg.1729, 525367.9.peg.1704